AGORA2 Cronobacter sakazakii E764: Zeatin biosynthesis
Organism: Cronobacter sakazakii E764
3 reactions and 4 genes.

reaction | equation | compartment | EC | gene rule | PMID
2IPDPIPT: 2-Isopentenyl-diphosphate:ATP delta2-isopentenyltransferase | ATP + Dimethylallyl diphosphate + H+ <-> Isopentenyladenosine-5-triphosphate + Diphosphate | cytosol | - | UOK_RS0107570 or WP_007872865.1 | -
ASAL: O-Acetyl-L-serine acetate-lyase (adding N6-substituted adenine) | O-Acetyl-L-serine + trans-Zeatin <-> Acetate + H+ + Lupinate | cytosol | - | WP_004387811.1 or WP_007865810.1 | -
IPDPIPT: 2-Isopentenyl-diphosphate:ADP delta2-isopentenyltransferase | ADP + Dimethylallyl diphosphate + H+ <-> Isopnetenyladenosine-5-diphosphate + Diphosphate | cytosol | - | WP_007872865.1 or UOK_RS0107570 | -